Phenylalanine metabolism in Enterococcus faecalis TUSoD Ef11
Subsystem of AGORA2 Enterococcus faecalis TUSoD Ef11, a genome-scale metabolic model of Enterococcus faecalis TUSoD Ef11, version 2.01. It holds 13 reactions and 17 genes.

1. 3-deoxy-D-arabino-heptulosonate 7-phosphate synthetase (DDPA), EC 4.1.2.15
   D-Erythrose 4-phosphate + Water + Phosphoenolpyruvate => 2-Dehydro-3-deoxy-D-arabino-heptonate 7-phosphate + hydrogenphosphate  (cytosol)
   Genes: unknown genes and HMPREF0347_RS16625
   MetaNetX MNXR1486

2. 3-dehydroquinate synthase (DHQS), EC 4.2.3.4
   2-Dehydro-3-deoxy-D-arabino-heptonate 7-phosphate => 3-Dehydroquinate + hydrogenphosphate  (cytosol)
   Genes: HMPREF0347_RS16620 or WP_002369401.1
   MetaNetX MNXR1594

3. 3-dehydroquinate dehydratase, irreversible (DHQTi), EC 4.2.1.10
   3-Dehydroquinate => 3-Dehydroshikimate + Water  (cytosol)
   Genes: HMPREF0347_RS15785
   MetaNetX MNXR55233

4. shikimate dehydrogenase (SHK3Dr), EC 1.1.1.25
   3-Dehydroshikimate + proton + Nicotinamide adenine dinucleotide phosphate - reduced <=> Nicotinamide adenine dinucleotide phosphate + Shikimate  (cytosol)
   Genes: HMPREF0347_RS16630 or WP_002357585.1
   MetaNetX MNXR55917

5. shikimate kinase (SHKK), EC 2.7.1.71
   ATP + Shikimate => ADP + proton + Shikimate 5-phosphate  (cytosol)
   Genes: 553209.3.1608_1.peg
   MetaNetX MNXR4842

6. 3-phosphoshikimate 1-carboxyvinyltransferase (PSCVT), EC 2.5.1.19
   Phosphoenolpyruvate + Shikimate 5-phosphate <=> 5-O-(1-Carboxyvinyl)-3-phosphoshikimate + hydrogenphosphate  (cytosol)
   Genes: 553209.3.1609.peg
   MetaNetX MNXR4464

7. chorismate synthase (CHORS), EC 4.2.3.5
   5-O-(1-Carboxyvinyl)-3-phosphoshikimate => chorismate + hydrogenphosphate  (cytosol)
   Genes: 553209.3.1611.peg
   MetaNetX MNXR1160

8. chorismate mutase (CHORM), EC 5.4.99.5
   chorismate => Prephenate  (cytosol)
   Genes: 553209.3.1846_10.peg or 553209.3.227_10.peg or 553209.3.641_10.peg
   MetaNetX MNXR1159

9. L-arogenate:2-oxoglutarate aminotransferase (LARGNAT), EC 2.6.1.57
   L-Arogenate + Oxaloacetate <=> L-aspartate + Prephenate  (cytosol)
   Genes: 553209.3.1743_21.peg or 553209.3.382_21.peg or 553209.3.888_21.peg
   MetaNetX MNXR8691

10. prephenate dehydratase (PPNDH), EC 4.2.1.51
   proton + Prephenate => Carbon dioxide + Water + keto-phenylpyruvate  (cytosol)
   Genes: 553209.3.1607_13.peg
   MetaNetX MNXR4404

11. Phenylalanine Transaminase (PHETA1), EC 2.6.1.1, 2.6.1.42, 2.6.1.5, 2.6.1.57, 2.6.1.58, 2.6.1.9
   2-Oxoglutarate + L-phenylalanine <=> L-glutamate + keto-phenylpyruvate  (cytosol)
   Genes: 553209.3.1743_21.peg or 553209.3.382_21.peg or 553209.3.888_21.peg
   Rhea 25155; KEGG R00694; MetaNetX MNXR102631

12. Phenylpyruvate decarboxylase (PHPDC)
   proton + keto-phenylpyruvate => Carbon dioxide + phenylacetaldehyde  (cytosol)
   Genes: WP_002388895.1

13. phenylacrylic acid decarboxylase (PADCL)
   trans-4-coumarate + proton <=> 4-Vinylphenol + Carbon dioxide  (cytosol)
   Genes: WP_002388895.1